A KEGG organism pathway
Organism: Fulvivirga lutea (Prokaryotes > Bacteria > Bacteroidota > Fulvivirga)
Genes are placed on KEGG's reference pathway by orthology. The organism may not use every step.

Reaction sequence 1:
(1) L-Glutamate => L-Glutamyl-tRNA(Glu). tRNA(Glu) + L-Glutamate + ATP <=> L-Glutamyl-tRNA(Glu) + Diphosphate + AMP (R05578, EC 6.1.1.17). Catalysed by glutamyl-tRNA synthetase: JR347_05860.
(2) L-Glutamyl-tRNA(Glu) => (S)-4-Amino-5-oxopentanoate. L-Glutamyl-tRNA(Glu) + NADPH + H+ <=> (S)-4-Amino-5-oxopentanoate + tRNA(Glu) + NADP+ (R04109, EC 1.2.1.70). Catalysed by glutamyl-tRNA reductase: JR347_07130.
(3) (S)-4-Amino-5-oxopentanoate => 5-Aminolevulinate. 5-Aminolevulinate <=> (S)-4-Amino-5-oxopentanoate (R02272, EC 5.4.3.8). Catalysed by glutamate-1-semialdehyde 2,1-aminomutase: hemL (JR347_10150).
(4) 5-Aminolevulinate => Porphobilinogen. 2 5-Aminolevulinate <=> Porphobilinogen + 2 H2O (R00036, EC 4.2.1.24). Catalysed by porphobilinogen synthase: hemB (JR347_02160).
(5) Porphobilinogen => Hydroxymethylbilane. 4 Porphobilinogen + H2O <=> Hydroxymethylbilane + 4 Ammonia (R00084, EC 2.5.1.61). Catalysed by hydroxymethylbilane synthase: hemC (JR347_07425).
(6) Hydroxymethylbilane => Uroporphyrinogen III. Hydroxymethylbilane <=> Uroporphyrinogen III + H2O (R03165, EC 4.2.1.75). Catalysed by uroporphyrinogen-III synthase: JR347_04465.
(7) Uroporphyrinogen III => Coproporphyrinogen III. Uroporphyrinogen III <=> Coproporphyrinogen III + 4 CO2 (R03197, EC 4.1.1.37). Catalysed by uroporphyrinogen decarboxylase: hemE (JR347_05495).
(8) Coproporphyrinogen III => Protoporphyrinogen IX. Coproporphyrinogen III + Oxygen <=> Protoporphyrinogen IX + 2 CO2 + 2 H2O (R03220, EC 1.3.3.3). Catalysed by coproporphyrinogen III oxidase: hemF (JR347_15075). Alternatively: Coproporphyrinogen III + 2 S-Adenosyl-L-methionine <=> Protoporphyrinogen IX + 2 CO2 + 2 L-Methionine + 2 5'-Deoxyadenosine (R06895, EC 1.3.98.3). Catalysed by oxygen-independent coproporphyrinogen III oxidase: hemN (JR347_11850).
(9) Protoporphyrinogen IX => Protoporphyrin. Protoporphyrinogen IX + 3 Acceptor <=> Protoporphyrin + 3 Reduced acceptor (R12605, EC 1.3.99.-). Catalysed by protoporphyrinogen IX oxidase: JR347_07370.
(10) Protoporphyrin => Heme. Protoporphyrin + Fe2+ <=> Heme + 2 H+ (R00310, EC 4.98.1.1). Catalysed by protoporphyrin/coproporphyrin ferrochelatase: hemH (JR347_04600).

Reaction sequence 2:
(1) UMP <=> UDP. ATP + UMP <=> ADP + UDP (R00158, EC 2.7.4.22). Catalysed by uridylate kinase: JR347_01595.
(2) UDP <=> UTP. ATP + UDP <=> ADP + UTP (R00156, EC 2.7.4.6). Catalysed by nucleoside-diphosphate kinase: JR347_00130.
(3) UTP => CTP. ATP + UTP + Ammonia <=> ADP + Orthophosphate + CTP (R00571, EC 6.3.4.2). Catalysed by CTP synthase: JR347_10985. Alternatively: ATP + UTP + L-Glutamine + H2O <=> ADP + Orthophosphate + CTP + L-Glutamate (R00573, EC 6.3.4.2). Catalysed by CTP synthase: JR347_10985.
(4) CTP <=> CDP. ATP + CDP <=> ADP + CTP (R00570, EC 2.7.4.6). Catalysed by nucleoside-diphosphate kinase: JR347_00130.

Reaction sequence 3:
(1) Pantothenate => D-4'-Phosphopantothenate. ATP + Pantothenate <=> ADP + D-4'-Phosphopantothenate (R03018, EC 2.7.1.33). Catalysed by type III pantothenate kinase: JR347_06590.
(2) D-4'-Phosphopantothenate => (R)-4'-Phosphopantothenoyl-L-cysteine. CTP + D-4'-Phosphopantothenate + L-Cysteine <=> CMP + Diphosphate + (R)-4'-Phosphopantothenoyl-L-cysteine (R04231, EC 6.3.2.5). Catalysed by phosphopantothenoylcysteine decarboxylase / phosphopantothenate---cysteine ligase: coaBC (JR347_07650).
(3) (R)-4'-Phosphopantothenoyl-L-cysteine => Pantetheine 4'-phosphate. (R)-4'-Phosphopantothenoyl-L-cysteine <=> Pantetheine 4'-phosphate + CO2 (R03269, EC 4.1.1.36). Catalysed by phosphopantothenoylcysteine decarboxylase / phosphopantothenate---cysteine ligase: coaBC.
(4) Pantetheine 4'-phosphate => Dephospho-CoA. ATP + Pantetheine 4'-phosphate <=> Diphosphate + Dephospho-CoA (R03035, EC 2.7.7.3). Catalysed by pantetheine-phosphate adenylyltransferase: coaD (JR347_08315).
(5) Dephospho-CoA => CoA. ATP + Dephospho-CoA <=> ADP + CoA (R00130, EC 2.7.1.24). Catalysed by dephospho-CoA kinase: JR347_03125.

Reaction sequence 4:
(1) Pimeloyl-[acyl-carrier protein] => 8-Amino-7-oxononanoate. Pimeloyl-[acyl-carrier protein] + L-Alanine <=> 8-Amino-7-oxononanoate + Acyl-carrier protein + CO2 (R10124, EC 2.3.1.47). Catalysed by 8-amino-7-oxononanoate synthase: JR347_17040.
(2) New starting compound: Pimeloyl-CoA => 8-Amino-7-oxononanoate. Pimeloyl-CoA + L-Alanine <=> 8-Amino-7-oxononanoate + CoA + CO2 (R03210, EC 2.3.1.47). Catalysed by 8-amino-7-oxononanoate synthase: JR347_17040.
(3) 8-Amino-7-oxononanoate => 7,8-Diaminononanoate. S-Adenosyl-L-methionine + 8-Amino-7-oxononanoate <=> S-Adenosyl-4-methylthio-2-oxobutanoate + 7,8-Diaminononanoate (R03231, EC 2.6.1.62). Catalysed by adenosylmethionine---8-amino-7-oxononanoate aminotransferase: bioA (JR347_17050).
(4) 7,8-Diaminononanoate => Dethiobiotin. ATP + 7,8-Diaminononanoate + CO2 <=> ADP + Orthophosphate + Dethiobiotin (R03182, EC 6.3.3.3). Catalysed by dethiobiotin synthetase: bioD (JR347_17045).
(5) Dethiobiotin => Biotin. Dethiobiotin + Sulfur donor + 2 S-Adenosyl-L-methionine + 2 e- + 2 H+ <=> Biotin + 2 L-Methionine + 2 5'-Deoxyadenosine (R01078, EC 2.8.1.6). Catalysed by biotin synthase: bioB (JR347_15435).

Reaction sequence 5:
(1) GTP => (8S)-3',8-Cyclo-7,8-dihydroguanosine 5'-triphosphate. GTP + S-Adenosyl-L-methionine + Reduced acceptor <=> (8S)-3',8-Cyclo-7,8-dihydroguanosine 5'-triphosphate + 5'-Deoxyadenosine + L-Methionine + Acceptor (R09394, EC 4.1.99.22). Catalysed by GTP 3',8-cyclase: moaA (JR347_10275).
(2) (8S)-3',8-Cyclo-7,8-dihydroguanosine 5'-triphosphate => Precursor Z. (8S)-3',8-Cyclo-7,8-dihydroguanosine 5'-triphosphate + H2O <=> Precursor Z + Diphosphate (R11372, EC 4.6.1.17). Catalysed by cyclic pyranopterin monophosphate synthase: moaC (JR347_10295).
(3) Precursor Z => Molybdopterin. Precursor Z + 2 Thiocarboxy-[sulfur-carrier protein] <=> Molybdopterin + 2 Sulfur-carrier protein (R09395, EC 2.8.1.12). Catalysed by molybdopterin synthase catalytic subunit: JR347_10285.
(4) Molybdopterin => Adenylated molybdopterin. ATP + Molybdopterin <=> Diphosphate + Adenylated molybdopterin (R09726, EC 2.7.7.75). Catalysed by molybdopterin adenylyltransferase: mog (JR347_11270).
(5) Adenylated molybdopterin => Molybdoenzyme molybdenum cofactor. Adenylated molybdopterin + Molybdate <=> Molybdoenzyme molybdenum cofactor + AMP + H2O (R09735, EC 2.10.1.1). Catalysed by molybdopterin molybdotransferase: JR347_10300.

Reaction sequence 6:
(1) IMP => N6-(1,2-Dicarboxyethyl)-AMP. GTP + IMP + L-Aspartate <=> GDP + Orthophosphate + N6-(1,2-Dicarboxyethyl)-AMP (R01135, EC 6.3.4.4). Catalysed by adenylosuccinate synthase: JR347_17090.
(2) N6-(1,2-Dicarboxyethyl)-AMP => AMP. N6-(1,2-Dicarboxyethyl)-AMP <=> Fumarate + AMP (R01083, EC 4.3.2.2). Catalysed by adenylosuccinate lyase: purB (JR347_08540).
(3) AMP => ADP. ATP + AMP <=> 2 ADP (R00127, EC 2.7.4.3). Catalysed by adenylate kinase: JR347_00240.
(4) ADP => ATP. ATP + NDP <=> ADP + Nucleoside triphosphate (R00331, EC 2.7.4.6). Catalysed by nucleoside-diphosphate kinase: JR347_00130.

Reaction sequence 7:
(1) Tetrahydrofolate => 5,10-Methylenetetrahydrofolate. 5,10-Methylenetetrahydrofolate + Glycine + H2O <=> Tetrahydrofolate + L-Serine (R00945, EC 2.1.2.1). Catalysed by glycine hydroxymethyltransferase: JR347_05705.
(2) 5,10-Methylenetetrahydrofolate <=> 5,10-Methenyltetrahydrofolate. 5,10-Methylenetetrahydrofolate + NADP+ <=> 5,10-Methenyltetrahydrofolate + NADPH (R01220, EC 1.5.1.5). Catalysed by methylenetetrahydrofolate dehydrogenase (NADP+) / methenyltetrahydrofolate cyclohydrolase: JR347_17185.
(3) 5,10-Methenyltetrahydrofolate <=> 10-Formyltetrahydrofolate. 5,10-Methenyltetrahydrofolate + H2O <=> 10-Formyltetrahydrofolate + H+ (R01655, EC 3.5.4.9). Catalysed by methylenetetrahydrofolate dehydrogenase (NADP+) / methenyltetrahydrofolate cyclohydrolase: JR347_17185.
(4) 10-Formyltetrahydrofolate => Tetrahydrofolate. Tetrahydrofolate + Formate + ATP <=> ADP + Orthophosphate + 10-Formyltetrahydrofolate (R00943, EC 6.3.4.3). Catalysed by formate--tetrahydrofolate ligase: JR347_08600.

Reaction sequence 8:
(1) Octanoyl-[acp] => [Lipoyl-carrier protein E2]-N6-octanoyl-L-lysine. Octanoyl-[acp] + Lipoyl-carrier protein E2 <=> [Lipoyl-carrier protein E2]-N6-octanoyl-L-lysine + Acyl-carrier protein (R12427, EC 2.3.1.181). Catalysed by lipoyl(octanoyl) transferase: lipB (JR347_03035).
(2) [Lipoyl-carrier protein E2]-N6-octanoyl-L-lysine => Enzyme N6-(dihydrolipoyl)lysine. [Lipoyl-carrier protein E2]-N6-octanoyl-L-lysine + [Fe-S] cluster scaffold protein carrying a [4Fe-4S]2+ cluster + 2 S-Adenosyl-L-methionine + 2 Reduced [2Fe-2S] ferredoxin + 8 H+ <=> Enzyme N6-(dihydrolipoyl)lysine + [Fe-S] cluster scaffold protein + 2 Hydrogen sulfide + 4 Fe2+ + 2 L-Methionine + 2 5'-Deoxyadenosine + 2 Oxidized [2Fe-2S] ferredoxin (R12423, EC 2.8.1.8). Catalysed by lipoyl synthase: lipA (JR347_02035).
(3) From the substrate of step 1: Octanoyl-[acp] => [Glycine cleavage system H]-N6-octanoyl-L-lysine. Octanoyl-[acp] + Glycine cleavage system H <=> [Glycine cleavage system H]-N6-octanoyl-L-lysine + Acyl-carrier protein (R12428, EC 2.3.1.181). Catalysed by lipoyl(octanoyl) transferase: lipB.
(4) [Glycine cleavage system H]-N6-octanoyl-L-lysine => Dihydrolipoylprotein. [Glycine cleavage system H]-N6-octanoyl-L-lysine + [Fe-S] cluster scaffold protein carrying a [4Fe-4S]2+ cluster + 2 S-Adenosyl-L-methionine + 2 Reduced [2Fe-2S] ferredoxin + 8 H+ <=> Dihydrolipoylprotein + [Fe-S] cluster scaffold protein + 2 Hydrogen sulfide + 4 Fe2+ + 2 L-Methionine + 2 5'-Deoxyadenosine + 2 Oxidized [2Fe-2S] ferredoxin (R12424, EC 2.8.1.8). Catalysed by lipoyl synthase: lipA.

Reaction sequence 9 (genes listed for only part of it):
(1) GTP => 2,5-Diamino-6-(5-phospho-D-ribosylamino)pyrimidin-4(3H)-one. GTP + 4 H2O <=> Formate + 2,5-Diamino-6-(5-phospho-D-ribosylamino)pyrimidin-4(3H)-one + 2 Orthophosphate (R00425, EC 3.5.4.25). Catalysed by 3,4-dihydroxy 2-butanone 4-phosphate synthase / GTP cyclohydrolase II: JR347_15810.
(2) 2,5-Diamino-6-(5-phospho-D-ribosylamino)pyrimidin-4(3H)-one => 5-Amino-6-(5'-phosphoribosylamino)uracil. 2,5-Diamino-6-(5-phospho-D-ribosylamino)pyrimidin-4(3H)-one + H2O <=> 5-Amino-6-(5'-phosphoribosylamino)uracil + Ammonia (R03459, EC 3.5.4.26). Catalysed by diaminohydroxyphosphoribosylaminopyrimidine deaminase / 5-amino-6-(5-phosphoribosylamino)uracil reductase: ribD (JR347_04945), JR347_13010.
(3) 5-Amino-6-(5'-phosphoribosylamino)uracil => 5-Amino-6-(5'-phospho-D-ribitylamino)uracil. 5-Amino-6-(5'-phospho-D-ribitylamino)uracil + NADP+ <=> 5-Amino-6-(5'-phosphoribosylamino)uracil + NADPH + H+ (R03458, EC 1.1.1.193). Catalysed by diaminohydroxyphosphoribosylaminopyrimidine deaminase / 5-amino-6-(5-phosphoribosylamino)uracil reductase: ribD, JR347_13010.
(4) 5-Amino-6-(5'-phospho-D-ribitylamino)uracil => 5-Amino-6-(1-D-ribitylamino)uracil. Reaction R07280. No gene is listed for this step.
(5) New starting compound: D-Ribulose 5-phosphate => L-3,4-Dihydroxybutan-2-one 4-phosphate. D-Ribulose 5-phosphate <=> L-3,4-Dihydroxybutan-2-one 4-phosphate + Formate (R07281, EC 4.1.99.12). Catalysed by 3,4-dihydroxy 2-butanone 4-phosphate synthase / GTP cyclohydrolase II: JR347_15810.
(6) 5-Amino-6-(1-D-ribitylamino)uracil + L-3,4-Dihydroxybutan-2-one 4-phosphate => 6,7-Dimethyl-8-(D-ribityl)lumazine. 5-Amino-6-(1-D-ribitylamino)uracil + L-3,4-Dihydroxybutan-2-one 4-phosphate <=> 6,7-Dimethyl-8-(D-ribityl)lumazine + 2 H2O + Orthophosphate (R04457, EC 2.5.1.78). Catalysed by 6,7-dimethyl-8-ribityllumazine synthase: JR347_00090.
(7) 6,7-Dimethyl-8-(D-ribityl)lumazine => Riboflavin. 2 6,7-Dimethyl-8-(D-ribityl)lumazine <=> Riboflavin + 5-Amino-6-(1-D-ribitylamino)uracil (R00066, EC 2.5.1.9). Catalysed by riboflavin synthase: JR347_15095.
(8) Riboflavin => FMN. ATP + Riboflavin <=> ADP + FMN (R00549, EC 2.7.1.26). Catalysed by riboflavin kinase / FMN adenylyltransferase: JR347_14825.
(9) FMN => FAD. ATP + FMN <=> Diphosphate + FAD (R00161, EC 2.7.7.2). Catalysed by riboflavin kinase / FMN adenylyltransferase: JR347_14825.

Reaction sequence 10 (genes listed for only part of it):
(1) Chorismate <=> Isochorismate. Reaction R01717. No gene is listed for this step.
(2) Isochorismate => 2-Succinyl-5-enolpyruvyl-6-hydroxy-3-cyclohexene-1-carboxylate. Isochorismate + 2-Oxoglutarate <=> 2-Succinyl-5-enolpyruvyl-6-hydroxy-3-cyclohexene-1-carboxylate + CO2 (R08165, EC 2.2.1.9). Catalysed by 2-succinyl-5-enolpyruvyl-6-hydroxy-3-cyclohexene-1-carboxylate synthase: menD (JR347_14745).
(3) 2-Succinyl-5-enolpyruvyl-6-hydroxy-3-cyclohexene-1-carboxylate => (1R,6R)-6-Hydroxy-2-succinylcyclohexa-2,4-diene-1-carboxylate. Reaction R08166. No gene is listed for this step.
(4) (1R,6R)-6-Hydroxy-2-succinylcyclohexa-2,4-diene-1-carboxylate => 2-Succinylbenzoate. 2-Succinylbenzoate + H2O <=> (1R,6R)-6-Hydroxy-2-succinylcyclohexa-2,4-diene-1-carboxylate (R04031, EC 4.2.1.113). Catalysed by o-succinylbenzoate synthase: JR347_11680.
(5) 2-Succinylbenzoate => 2-Succinylbenzoyl-CoA. ATP + 2-Succinylbenzoate + CoA <=> AMP + Diphosphate + 2-Succinylbenzoyl-CoA (R04030, EC 6.2.1.26). Catalysed by o-succinylbenzoate---CoA ligase: JR347_14755.
(6) 2-Succinylbenzoyl-CoA => 1,4-Dihydroxy-2-naphthoyl-CoA. 2-Succinylbenzoyl-CoA <=> 1,4-Dihydroxy-2-naphthoyl-CoA + H2O (R07263, EC 4.1.3.36). Catalysed by naphthoate synthase: JR347_09465.
(7) 1,4-Dihydroxy-2-naphthoyl-CoA => 1,4-Dihydroxy-2-naphthoate. 1,4-Dihydroxy-2-naphthoyl-CoA + H2O <=> 1,4-Dihydroxy-2-naphthoate + CoA (R07262, EC 3.1.2.28). Catalysed by 1,4-dihydroxy-2-naphthoyl-CoA hydrolase: JR347_14735.
(8) 1,4-Dihydroxy-2-naphthoate + all-trans-Polyprenyl diphosphate => Demethylmenaquinol. all-trans-Polyprenyl diphosphate + 1,4-Dihydroxy-2-naphthoate <=> Demethylmenaquinol + Diphosphate + CO2 (R10757, EC 2.5.1.74). Catalysed by 1,4-dihydroxy-2-naphthoate polyprenyltransferase: JR347_09445.
(9) Demethylmenaquinol => Menaquinol. Demethylmenaquinol + S-Adenosyl-L-methionine <=> Menaquinol + S-Adenosyl-L-homocysteine (R09736, EC 2.1.1.163). Catalysed by demethylmenaquinone methyltransferase / 2-methoxy-6-polyprenyl-1,4-benzoquinol methylase: ubiE (JR347_00885).

Reaction sequence 11 (genes listed for only part of it):
(1) GTP => 2,5-Diamino-6-(5-phospho-D-ribosylamino)pyrimidin-4(3H)-one. Reaction R00425 (JR347_15810), as in step 1 of reaction sequence 9.
(2) 2,5-Diamino-6-(5-phospho-D-ribosylamino)pyrimidin-4(3H)-one => Dihydroneopterin phosphate. Reaction R11072. No gene is listed for this step.
(3) Dihydroneopterin phosphate => 7,8-Dihydroneopterin. Reaction R04621. No gene is listed for this step.
(4) 7,8-Dihydroneopterin => 6-(Hydroxymethyl)-7,8-dihydropterin. 7,8-Dihydroneopterin <=> Glycolaldehyde + 6-(Hydroxymethyl)-7,8-dihydropterin (R03504, EC 4.1.2.25). Catalysed by 7,8-dihydroneopterin aldolase/epimerase/oxygenase: folB (JR347_01210).
(5) 6-(Hydroxymethyl)-7,8-dihydropterin => 6-Hydroxymethyl-7,8-dihydropterin diphosphate. ATP + 6-(Hydroxymethyl)-7,8-dihydropterin <=> AMP + 6-Hydroxymethyl-7,8-dihydropterin diphosphate (R03503, EC 2.7.6.3). Catalysed by 2-amino-4-hydroxy-6-hydroxymethyldihydropteridine diphosphokinase: folK (JR347_15445).
(6) From the product of step 4: 6-(Hydroxymethyl)-7,8-dihydropterin => Dihydropteroate. 6-(Hydroxymethyl)-7,8-dihydropterin + 4-Aminobenzoate <=> Dihydropteroate + H2O (R03066, EC 2.5.1.15). Catalysed by dihydropteroate synthase: folP (JR347_18175).
(7) From the product of step 5: 6-Hydroxymethyl-7,8-dihydropterin diphosphate => Dihydropteroate. 6-Hydroxymethyl-7,8-dihydropterin diphosphate + 4-Aminobenzoate <=> Diphosphate + Dihydropteroate (R03067, EC 2.5.1.15). Catalysed by dihydropteroate synthase: folP.
(8) Dihydropteroate => Dihydrofolate. ATP + Dihydropteroate + L-Glutamate <=> ADP + Orthophosphate + Dihydrofolate (R02237, EC 6.3.2.12, 6.3.2.17). Catalysed by dihydrofolate synthase / folylpolyglutamate synthase: JR347_14055.
(9) Dihydrofolate <=> Tetrahydrofolate. Tetrahydrofolate + NAD+ <=> Dihydrofolate + NADH + H+ (R00936, EC 1.5.1.3). Catalysed by dihydrofolate reductase: JR347_09355. Alternatively: Tetrahydrofolate + NADP+ <=> Dihydrofolate + NADPH + H+ (R00939, EC 1.5.1.3). Catalysed by dihydrofolate reductase: JR347_09355.

Reaction sequence 12 (genes listed for only part of it):
(1) L-Tryptophan => L-Formylkynurenine. L-Tryptophan + Oxygen <=> L-Formylkynurenine (R00678, EC 1.13.11.11). Catalysed by tryptophan 2,3-dioxygenase: JR347_14380.
(2) L-Formylkynurenine => L-Kynurenine. Reaction R01959. No gene is listed for this step.
(3) L-Kynurenine => 3-Hydroxy-L-kynurenine. L-Kynurenine + Oxygen + NADPH + H+ <=> 3-Hydroxy-L-kynurenine + NADP+ + H2O (R01960, EC 1.14.13.9). Catalysed by kynurenine 3-monooxygenase: JR347_00160.
(4) 3-Hydroxy-L-kynurenine => 3-Hydroxyanthranilate. 3-Hydroxy-L-kynurenine + H2O <=> 3-Hydroxyanthranilate + L-Alanine (R02668, EC 3.7.1.3). Catalysed by kynureninase: kynU (JR347_00155).
(5) 3-Hydroxyanthranilate => 2-Amino-3-carboxymuconate semialdehyde. 3-Hydroxyanthranilate + Oxygen <=> 2-Amino-3-carboxymuconate semialdehyde (R02665, EC 1.13.11.6). Catalysed by 3-hydroxyanthranilate 3,4-dioxygenase: JR347_00145.
(6) 2-Amino-3-carboxymuconate semialdehyde => Quinolinate. Quinolinate + H2O <=> 2-Amino-3-carboxymuconate semialdehyde (R04293). Non-enzymatic.
(7) Quinolinate => Nicotinate D-ribonucleotide. Nicotinate D-ribonucleotide + Diphosphate + CO2 <=> Quinolinate + 5-Phospho-alpha-D-ribose 1-diphosphate (R03348, EC 2.4.2.19). Catalysed by nicotinate-nucleotide pyrophosphorylase (carboxylating): nadC (JR347_05820).
(8) Nicotinate D-ribonucleotide => Deamino-NAD+. ATP + Nicotinate D-ribonucleotide <=> Diphosphate + Deamino-NAD+ (R03005, EC 2.7.7.18). Catalysed by nicotinate-nucleotide adenylyltransferase: JR347_01610.
(9) Deamino-NAD+ => NAD+. ATP + Deamino-NAD+ + L-Glutamine + H2O <=> AMP + Diphosphate + NAD+ + L-Glutamate (R00257, EC 6.3.5.1). Catalysed by NAD+ synthase (glutamine-hydrolysing): nadE (JR347_15300).

Reaction sequence 13:
(1) L-Glutamine => Carbamoyl phosphate. 2 ATP + L-Glutamine + HCO3- + H2O <=> 2 ADP + Orthophosphate + L-Glutamate + Carbamoyl phosphate (R00575, EC 6.3.5.5). Catalysed by carbamoyl-phosphate synthase large subunit: carB (JR347_05975); carbamoyl-phosphate synthase small subunit: carA (JR347_01370).
(2) Carbamoyl phosphate => N-Carbamoyl-L-aspartate. Carbamoyl phosphate + L-Aspartate <=> Orthophosphate + N-Carbamoyl-L-aspartate (R01397, EC 2.1.3.2). Catalysed by aspartate carbamoyltransferase catalytic subunit: JR347_10010.
(3) N-Carbamoyl-L-aspartate => (S)-Dihydroorotate. (S)-Dihydroorotate + H2O <=> N-Carbamoyl-L-aspartate (R01993, EC 3.5.2.3). Catalysed by dihydroorotase: JR347_01985, pyrC (JR347_09760).
(4) (S)-Dihydroorotate => Orotate. (S)-Dihydroorotate + Quinone <=> Orotate + Hydroquinone (R01868, EC 1.3.5.2). Catalysed by dihydroorotate dehydrogenase: JR347_00750.
(5) Orotate + 5-Phospho-alpha-D-ribose 1-diphosphate => Orotidine 5'-phosphate. Orotidine 5'-phosphate + Diphosphate <=> Orotate + 5-Phospho-alpha-D-ribose 1-diphosphate (R01870, EC 2.4.2.10). Catalysed by orotate phosphoribosyltransferase: JR347_08305.
(6) Orotidine 5'-phosphate => UMP. Orotidine 5'-phosphate <=> UMP + CO2 (R00965, EC 4.1.1.23). Catalysed by orotidine-5'-phosphate decarboxylase: pyrF (JR347_00730).

Reaction sequence 14 (genes listed for only part of it):
(1) Malonyl-[acyl-carrier protein] => Malonyl-[acp] methyl ester. Reaction R09543. No gene is listed for this step.
(2) Malonyl-[acp] methyl ester => 3-Ketoglutaryl-[acp] methyl ester. Malonyl-[acp] methyl ester + Malonyl-[acyl-carrier protein] <=> 3-Ketoglutaryl-[acp] methyl ester + CO2 + Acyl-carrier protein (R10115, EC 2.3.1.179). Catalysed by 3-oxoacyl-[acyl-carrier-protein] synthase II: fabF (JR347_02755), fabF (JR347_15290).
(3) 3-Ketoglutaryl-[acp] methyl ester => 3-Hydroxyglutaryl-[acp] methyl ester. 3-Ketoglutaryl-[acp] methyl ester + NADPH + H+ <=> 3-Hydroxyglutaryl-[acp] methyl ester + NADP+ (R10116, EC 1.1.1.100). Catalysed by 3-oxoacyl-[acyl-carrier protein] reductase: JR347_00140, fabG (JR347_05585), JR347_13340.
(4) 3-Hydroxyglutaryl-[acp] methyl ester => Enoylglutaryl-[acp] methyl ester. Reaction R10117. No gene is listed for this step.
(5) Enoylglutaryl-[acp] methyl ester => Glutaryl-[acp] methyl ester. Enoylglutaryl-[acp] methyl ester + NADPH + H+ <=> Glutaryl-[acp] methyl ester + NADP+ (R10118, EC 1.3.1.10). Catalysed by enoyl-[acyl-carrier protein] reductase I: JR347_09925.
(6) Glutaryl-[acp] methyl ester => 3-Ketopimeloyl-[acp] methyl ester. Glutaryl-[acp] methyl ester + Malonyl-[acyl-carrier protein] <=> 3-Ketopimeloyl-[acp] methyl ester + CO2 + Acyl-carrier protein (R10119, EC 2.3.1.179). Catalysed by 3-oxoacyl-[acyl-carrier-protein] synthase II: fabF.
(7) 3-Ketopimeloyl-[acp] methyl ester => 3-Hydroxypimeloyl-[acp] methyl ester. 3-Ketopimeloyl-[acp] methyl ester + NADPH + H+ <=> 3-Hydroxypimeloyl-[acp] methyl ester + NADP+ (R10120, EC 1.1.1.100). Catalysed by 3-oxoacyl-[acyl-carrier protein] reductase: JR347_00140, fabG, JR347_13340.
(8) 3-Hydroxypimeloyl-[acp] methyl ester => Enoylpimeloyl-[acp] methyl ester. Reaction R10121. No gene is listed for this step.
(9) Enoylpimeloyl-[acp] methyl ester => Pimeloyl-[acyl-carrier protein] methyl ester. Enoylpimeloyl-[acp] methyl ester + NADPH + H+ <=> Pimeloyl-[acyl-carrier protein] methyl ester + NADP+ (R10122, EC 1.3.1.10). Catalysed by enoyl-[acyl-carrier protein] reductase I: JR347_09925.
(10) Pimeloyl-[acyl-carrier protein] methyl ester => Pimeloyl-[acyl-carrier protein]. Reaction R09725. No gene is listed for this step.

Reaction sequence 15 (genes listed for only part of it):
(1) L-Valine <=> 3-Methyl-2-oxobutanoic acid. L-Valine + 2-Oxoglutarate <=> 3-Methyl-2-oxobutanoic acid + L-Glutamate (R01214, EC 2.6.1.42). Catalysed by branched-chain amino acid aminotransferase: JR347_01055, ilvE (JR347_03235).
(2) 3-Methyl-2-oxobutanoic acid => 2-Dehydropantoate. 5,10-Methylenetetrahydrofolate + 3-Methyl-2-oxobutanoic acid + H2O <=> Tetrahydrofolate + 2-Dehydropantoate (R01226, EC 2.1.2.11). Catalysed by 3-methyl-2-oxobutanoate hydroxymethyltransferase: panB (JR347_05090).
(3) 2-Dehydropantoate => (R)-Pantoate. Reaction R02472. No gene is listed for this step.
(4) New starting compound: L-Aspartate => beta-Alanine. L-Aspartate <=> beta-Alanine + CO2 (R00489, EC 4.1.1.11). Catalysed by aspartate 1-decarboxylase: JR347_05895; tyrosine decarboxylase / aspartate 1-decarboxylase: JR347_05650.
(5) (R)-Pantoate + beta-Alanine => Pantothenate. ATP + (R)-Pantoate + beta-Alanine <=> AMP + Diphosphate + Pantothenate (R02473, EC 6.3.2.1). Catalysed by pantoate--beta-alanine ligase: JR347_05890.

Reaction sequence 16 (genes listed for only part of it):
(1) Phosphoenolpyruvate => (2R)-O-Phospho-3-sulfolactate. (2R)-O-Phospho-3-sulfolactate <=> Sulfite + Phosphoenolpyruvate (R07476, EC 4.4.1.19). Catalysed by phosphosulfolactate synthase: JR347_17825.
(2) (2R)-O-Phospho-3-sulfolactate => (2R)-3-Sulfolactate. (2R)-O-Phospho-3-sulfolactate + H2O <=> (2R)-3-Sulfolactate + Orthophosphate (R05789, EC 3.1.3.71). Catalysed by 2-phosphosulfolactate phosphatase: JR347_01175.
(3) (2R)-3-Sulfolactate => 3-Sulfopyruvate. (2R)-3-Sulfolactate + NAD+ <=> 3-Sulfopyruvate + NADH + H+ (R07136, EC 1.1.1.337). Catalysed by L-2-hydroxycarboxylate dehydrogenase (NAD+): JR347_01350.
(4) 3-Sulfopyruvate => Sulfoacetaldehyde. Reaction R05774. No gene is listed for this step.
(5) Sulfoacetaldehyde => Coenzyme M. Reaction R09153. No gene is listed for this step.

Further reactions:
  Thiamin monophosphate => Thiamin diphosphate. ATP + Thiamin monophosphate <=> ADP + Thiamin diphosphate (R00617, EC 2.7.4.16). Catalysed by thiamine-monophosphate kinase: thiL (JR347_17220).
  2-Methoxy-6-all-trans-polyprenyl-1,4-benzoquinol => 5-Methoxy-2-methyl-3-(all-trans-polyprenyl)benzene-1,4-diol. S-Adenosyl-L-methionine + 2-Methoxy-6-all-trans-polyprenyl-1,4-benzoquinol <=> S-Adenosyl-L-homocysteine + 5-Methoxy-2-methyl-3-(all-trans-polyprenyl)benzene-1,4-diol (R09737, EC 2.1.1.201). Catalysed by demethylmenaquinone methyltransferase / 2-methoxy-6-polyprenyl-1,4-benzoquinol methylase: ubiE.
  Cob(II)yrinate a,c diamide => Adenosyl cobyrinate a,c diamide. 2 ATP + 2 Cob(II)yrinate a,c diamide + [Reduced NADPH---hemoprotein reductase] <=> 2 Triphosphate + 2 Adenosyl cobyrinate a,c diamide + [Oxidized NADPH---hemoprotein reductase] (R12184, EC 2.5.1.17). Catalysed by cob(I)alamin adenosyltransferase: JR347_01060.
  Coproporphyrin III => Fe-coproporphyrin III. Fe-coproporphyrin III + 2 H+ <=> Coproporphyrin III + Fe2+ (R11329, EC 4.99.1.9). Catalysed by protoporphyrin/coproporphyrin ferrochelatase: hemH.
  D-Fructose 6-phosphate => D-Mannose 6-phosphate. D-Mannose 6-phosphate <=> D-Fructose 6-phosphate (R00772, EC 5.3.1.8). Catalysed by mannose-6-phosphate isomerase: JR347_01930.
  UDP-glucose => UDP-glucuronate. UDP-glucose + H2O + 2 NAD+ <=> UDP-glucuronate + 2 NADH + 2 H+ (R00286, EC 1.1.1.22). Catalysed by UDPglucose 6-dehydrogenase: JR347_02385.
  2-Oxo-3-hydroxy-4-phosphobutanoate <=> O-Phospho-4-hydroxy-L-threonine. O-Phospho-4-hydroxy-L-threonine + 2-Oxoglutarate <=> 2-Oxo-3-hydroxy-4-phosphobutanoate + L-Glutamate (R05085, EC 2.6.1.52). Catalysed by phosphoserine aminotransferase: JR347_00765, JR347_12315.
  3-Amino-2-oxopropyl phosphate => Pyridoxine phosphate. 3-Amino-2-oxopropyl phosphate + 1-Deoxy-D-xylulose 5-phosphate <=> Pyridoxine phosphate + Orthophosphate + 2 H2O (R05838, EC 2.6.99.2). Catalysed by pyridoxine 5-phosphate synthase: JR347_05710.
  Pyridoxine phosphate => Pyridoxal phosphate. Pyridoxine phosphate + Oxygen <=> Hydrogen peroxide + Pyridoxal phosphate (R00278, EC 1.4.3.5). Catalysed by pyridoxamine 5'-phosphate oxidase: pdxH (JR347_13255).
  L-Tyrosine => Tyramine. L-Tyrosine <=> Tyramine + CO2 (R00736, EC 4.1.1.25). Catalysed by tyrosine decarboxylase / aspartate 1-decarboxylase: JR347_05650.
  3-Aminopropanal => beta-Alanine. 3-Aminopropanal + NAD+ + H2O <=> beta-Alanine + NADH + H+ (R00904, EC 1.2.1.3). Catalysed by aldehyde dehydrogenase (NAD+): JR347_03855.
  8-Amino-7-(carboxyamino)nonanoate => Dethiobiotin. 8-Amino-7-(carboxyamino)nonanoate + ATP <=> Dethiobiotin + ADP + Orthophosphate (R12934, EC 6.3.3.3). Catalysed by dethiobiotin synthetase: bioD.
  Chorismate => 4-Amino-4-deoxychorismate. Chorismate + L-Glutamine <=> 4-Amino-4-deoxychorismate + L-Glutamate (R01716, EC 2.6.1.85). Catalysed by para-aminobenzoate synthetase component II: JR347_05725; para-aminobenzoate synthetase component I: JR347_14180.
  Heme => Heme O. Heme + H2O + trans,trans-Farnesyl diphosphate <=> Heme O + Diphosphate (R07411, EC 2.5.1.141). Catalysed by heme o synthase: cyoE (JR347_16165).
  Heme O => Heme A. Heme O + H2O + 2 Acceptor <=> Heme A + 2 Reduced acceptor (R07412, EC 1.17.99.9). Catalysed by heme a synthase: JR347_16170.
  GTP => 7,8-Dihydroneopterin 3'-triphosphate. GTP + H2O <=> 7,8-Dihydroneopterin 3'-triphosphate + Formate (R00424, EC 3.5.4.16). Catalysed by GTP cyclohydrolase IA: folE (JR347_11370).
  7,8-Dihydroneopterin 3'-triphosphate => 6-Pyruvoyltetrahydropterin. 7,8-Dihydroneopterin 3'-triphosphate <=> 6-Pyruvoyltetrahydropterin + Triphosphate (R04286, EC 4.2.3.12). Catalysed by 6-pyruvoyltetrahydropterin/6-carboxytetrahydropterin synthase: JR347_11375, JR347_17135.
  NAD+ => NADP+. ATP + NAD+ <=> ADP + NADP+ (R00104, EC 2.7.1.23). Catalysed by NAD+ kinase: JR347_05740.
  Dihydrofolate <=> Folate. Dihydrofolate + NAD+ <=> Folate + NADH + H+ (R02235, EC 1.5.1.3). Catalysed by dihydrofolate reductase: JR347_09355.
  Folate => Tetrahydrofolate. Tetrahydrofolate + 2 NAD+ <=> Folate + 2 NADH + 2 H+ (R00937, EC 1.5.1.3). Catalysed by dihydrofolate reductase: JR347_09355.
  Tetrahydrofolate <=> THF-L-glutamate. ATP + Tetrahydrofolate + L-Glutamate <=> ADP + Orthophosphate + THF-L-glutamate (R00942, EC 6.3.2.17). Catalysed by dihydrofolate synthase / folylpolyglutamate synthase: JR347_14055.
  Folate => Tetrahydrofolate. Tetrahydrofolate + 2 NADP+ <=> Folate + 2 NADPH + 2 H+ (R00940, EC 1.5.1.3). Catalysed by dihydrofolate reductase: JR347_09355.
  Dihydrofolate <=> Folate. Dihydrofolate + NADP+ <=> Folate + NADPH + H+ (R02236, EC 1.5.1.3). Catalysed by dihydrofolate reductase: JR347_09355.
  Enzyme N6-(dihydrolipoyl)lysine <=> Enzyme N6-(lipoyl)lysine. Enzyme N6-(dihydrolipoyl)lysine + NAD+ <=> Enzyme N6-(lipoyl)lysine + NADH + H+ (R07618, EC 1.8.1.4). Catalysed by dihydrolipoyl dehydrogenase: lpdA (JR347_05410), lpdA (JR347_05590), JR347_11195.
  L-Methionine => S-Adenosyl-L-methionine. Orthophosphate + Diphosphate + S-Adenosyl-L-methionine <=> ATP + L-Methionine + H2O (R00177, EC 2.5.1.6). Catalysed by S-adenosylmethionine synthetase: JR347_02410.
  Cob(I)alamin => Cobamide coenzyme. ATP + Cob(I)alamin <=> Triphosphate + Cobamide coenzyme (R01492, EC 2.5.1.17). Catalysed by cob(I)alamin adenosyltransferase: JR347_01060.
  3-(4-Hydroxyphenyl)pyruvate => Homogentisate. 3-(4-Hydroxyphenyl)pyruvate + Oxygen <=> Homogentisate + CO2 (R02521, EC 1.13.11.27). Catalysed by 4-hydroxyphenylpyruvate dioxygenase: hppD (JR347_14410).
  L-Cysteine => [Enzyme]-S-sulfanylcysteine. [Enzyme]-cysteine + L-Cysteine <=> [Enzyme]-S-sulfanylcysteine + L-Alanine (R07460, EC 2.8.1.7). Catalysed by cysteine desulfurase: JR347_04605.
  7,8-Dihydrobiopterin => Tetrahydrobiopterin. Tetrahydrobiopterin + NADP+ <=> 7,8-Dihydrobiopterin + NADPH + H+ (R11765, EC 1.5.1.3). Catalysed by dihydrofolate reductase: JR347_09355.
  THF-polyglutamate <=> THF-polyglutamate. ATP + THF-polyglutamate(n) + L-Glutamate <=> ADP + Orthophosphate + THF-polyglutamate(n+1) (R04241, EC 6.3.2.17). Catalysed by dihydrofolate synthase / folylpolyglutamate synthase: JR347_14055.

Name of this pathway: Biosynthesis of cofactors - Fulvivirga lutea
KEGG pathway fuv01240
Class: Pathway map

Modules complete in this genome:
  Adenine ribonucleotide biosynthesis, IMP => ADP,ATP (M00049)
  Pyrimidine ribonucleotide biosynthesis, UMP => UDP/UTP,CDP/CTP (M00052)
  C1-unit interconversion, prokaryotes (M00140)
  Coenzyme A biosynthesis, pantothenate => CoA (M00120)
  Heme biosynthesis, plants and bacteria, glutamate => heme (M00121)
  Biotin biosynthesis, pimeloyl-ACP/CoA => biotin (M00123)
  Lipoic acid biosynthesis, plants and bacteria, octanoyl-ACP => dihydrolipoyl-E2/H (M00881)
  Molybdenum cofactor biosynthesis, GTP => molybdenum cofactor (M00880)
